Carbon fixation pathways in prokaryotes - Bacillus thuringiensis serovar thuringiensis IS5056
KEGG pathway btht00720
Organism: Bacillus thuringiensis serovar thuringiensis IS5056 (Prokaryotes > Bacteria > Bacilli > Bacillus)
Projected from a reference pathway through KEGG orthologs, so not all of it need apply to this organism.
Only part of this genome's gene assignments is listed here.
Class: Metabolism > Energy metabolism

[Phosphate acetyltransferase-acetate kinase pathway, acetyl-CoA => acetate (module M00579, complete in this genome)]
(1) Acetyl-CoA <=> Acetyl phosphate. Acetyl-CoA + Orthophosphate <=> CoA + Acetyl phosphate (R00230, EC 2.3.1.8). Catalysed by phosphate acetyltransferase: H175_ch5518.
(2) Acetyl phosphate <=> Acetate. ATP + Acetate <=> ADP + Acetyl phosphate (R00315, EC 2.7.2.1). Catalysed by acetate kinase: H175_ch4734.

[Reductive citrate cycle (Arnon-Buchanan cycle) (module M00173, partly present)]
(1) Acetyl-CoA => Pyruvate. 2 Reduced ferredoxin + Acetyl-CoA + CO2 + 2 H+ <=> 2 Oxidized ferredoxin + Pyruvate + CoA (R01196, EC 1.2.7.11). Catalysed by 2-oxoglutarate/2-oxoacid ferredoxin oxidoreductase subunit alpha: H175_ch3777; 2-oxoglutarate/2-oxoacid ferredoxin oxidoreductase subunit beta: H175_ch3776.
(2) Pyruvate => Phosphoenolpyruvate. Reaction R00199 or R00206.
(3) Phosphoenolpyruvate => Oxaloacetate. Reaction R00345.
- Alternative to steps 2-3: Pyruvate => Oxaloacetate. ATP + Pyruvate + HCO3- <=> ADP + Orthophosphate + Oxaloacetate (R00344, EC 6.4.1.1). Catalysed by pyruvate carboxylase: H175_ch4015.
(4) Oxaloacetate => (S)-Malate. (S)-Malate + NAD+ <=> Oxaloacetate + NADH + H+ (R00342, EC 1.1.1.37). Catalysed by malate dehydrogenase: H175_ch4686.
(5) (S)-Malate <=> Fumarate. (S)-Malate <=> Fumarate + H2O (R01082, EC 4.2.1.2). Catalysed by fumarate hydratase, class I: H175_ch0411; fumarate hydratase, class II: H175_ch1667.
(6) Fumarate <=> Succinate. Quinone + Succinate <=> Hydroquinone + Fumarate (R02164, EC 1.3.5.1). Catalysed by succinate dehydrogenase flavoprotein subunit: H175_ch4609; succinate dehydrogenase iron-sulfur subunit: H175_ch4608; succinate dehydrogenase cytochrome b subunit: H175_ch4610.
(7) Succinate => Succinyl-CoA. ATP + Succinate + CoA <=> ADP + Orthophosphate + Succinyl-CoA (R00405, EC 6.2.1.5). Catalysed by succinyl-CoA synthetase alpha subunit: H175_ch3895; succinyl-CoA synthetase beta subunit: H175_ch3896.
(8) Succinyl-CoA => 2-Oxoglutarate. 2 Reduced ferredoxin + Succinyl-CoA + CO2 + 2 H+ <=> 2 Oxidized ferredoxin + 2-Oxoglutarate + CoA (R01197, EC 1.2.7.11, 1.2.7.3). Catalysed by 2-oxoglutarate/2-oxoacid ferredoxin oxidoreductase subunit alpha: H175_ch3777; 2-oxoglutarate/2-oxoacid ferredoxin oxidoreductase subunit beta: H175_ch3776.
(9) 2-Oxoglutarate => Isocitrate. Isocitrate + NADP+ <=> 2-Oxoglutarate + CO2 + NADPH + H+ (R00267, EC 1.1.1.42). Catalysed by isocitrate dehydrogenase: H175_ch4687.
(10) Isocitrate => cis-Aconitate. Isocitrate <=> cis-Aconitate + H2O (R01900, EC 4.2.1.3). Catalysed by aconitate hydratase: H175_ch3621.
(11) cis-Aconitate => Citrate. Citrate <=> cis-Aconitate + H2O (R01325, EC 4.2.1.3). Catalysed by aconitate hydratase: H175_ch3621.
(12) Citrate => (3S)-Citryl-CoA. Reaction R01322.
(13) (3S)-Citryl-CoA => Oxaloacetate + Acetyl-CoA. Reaction R00354.

[Further reactions]
- Acetyl-CoA => Malonyl-CoA. ATP + Acetyl-CoA + HCO3- <=> ADP + Orthophosphate + Malonyl-CoA (R00742, EC 6.4.1.2). Catalysed by acetyl-CoA carboxylase, biotin carboxylase subunit: H175_ch2510, H175_ch4266; acetyl-CoA carboxylase carboxyl transferase subunit alpha: H175_ch3034, H175_ch4694; acetyl-CoA carboxylase carboxyl transferase subunit beta: H175_ch4695; acetyl-CoA carboxylase biotin carboxyl carrier protein: H175_ch2511, H175_ch4267.
- (S)-Methylmalonyl-CoA => (R)-Methylmalonyl-CoA. (R)-Methylmalonyl-CoA <=> (S)-Methylmalonyl-CoA (R02765, EC 5.1.99.1). Catalysed by methylmalonyl-CoA/ethylmalonyl-CoA epimerase: H175_ch1803.
- Acetoacetyl-CoA => Acetyl-CoA. 2 Acetyl-CoA <=> CoA + Acetoacetyl-CoA (R00238, EC 2.3.1.9). Catalysed by acetyl-CoA C-acetyltransferase: H175_ch3632, H175_ch4095, H175_ch5473.
- Formate + Tetrahydrofolate => 10-Formyltetrahydrofolate. Tetrahydrofolate + Formate + ATP <=> ADP + Orthophosphate + 10-Formyltetrahydrofolate (R00943, EC 6.3.4.3). Catalysed by formate--tetrahydrofolate ligase: H175_ch2081.
- Acetate => Acetyl-CoA. ATP + Acetate + CoA <=> AMP + Diphosphate + Acetyl-CoA (R00235, EC 6.2.1.1). Catalysed by acetyl-CoA synthetase: H175_ch2515, H175_ch4742, H175_ch4760.

[Modules complete in this genome]
- Phosphate acetyltransferase-acetate kinase pathway, acetyl-CoA => acetate (M00579)
